# Purine metabolism - Rhodopseudomonas palustris DX-1
KEGG pathway rpx00230
Organism: Rhodopseudomonas palustris DX-1 (Prokaryotes > Bacteria > Alphaproteobacteria > Rhodopseudomonas)
Genes are placed on KEGG's reference pathway by orthology. The organism may not use every step.
Only part of this genome's gene assignments is listed here.
Class: Metabolism > Nucleotide metabolism

De novo purine biosynthesis, PRPP + glutamine => IMP (module M00048, complete in this genome)
Step 1: 5-Phospho-alpha-D-ribose 1-diphosphate + L-Glutamine => 5-Phosphoribosylamine. 5-Phosphoribosylamine + Diphosphate + L-Glutamate <=> L-Glutamine + 5-Phospho-alpha-D-ribose 1-diphosphate + H2O (R01072, EC 2.4.2.14). Catalysed by amidophosphoribosyltransferase: Rpdx1_2337.
Step 2: 5-Phosphoribosylamine => 5'-Phosphoribosylglycinamide. ATP + 5-Phosphoribosylamine + Glycine <=> ADP + Orthophosphate + 5'-Phosphoribosylglycinamide (R04144, EC 6.3.4.13). Catalysed by phosphoribosylamine---glycine ligase: Rpdx1_1332.
Step 3: 5'-Phosphoribosylglycinamide => 5'-Phosphoribosyl-N-formylglycinamide. 10-Formyltetrahydrofolate + 5'-Phosphoribosylglycinamide <=> Tetrahydrofolate + 5'-Phosphoribosyl-N-formylglycinamide (R04325, EC 2.1.2.2). Catalysed by phosphoribosylglycinamide formyltransferase 1: Rpdx1_2375.
Step 4: 5'-Phosphoribosyl-N-formylglycinamide => 2-(Formamido)-N1-(5'-phosphoribosyl)acetamidine. ATP + 5'-Phosphoribosyl-N-formylglycinamide + L-Glutamine + H2O <=> ADP + Orthophosphate + 2-(Formamido)-N1-(5'-phosphoribosyl)acetamidine + L-Glutamate (R04463, EC 6.3.5.3). Catalysed by phosphoribosylformylglycinamidine synthase subunit PurS: Rpdx1_1523; phosphoribosylformylglycinamidine synthase subunit PurQ / glutaminase: Rpdx1_1525; phosphoribosylformylglycinamidine synthase subunit PurL: Rpdx1_3924.
Step 5: 2-(Formamido)-N1-(5'-phosphoribosyl)acetamidine => Aminoimidazole ribotide. ATP + 2-(Formamido)-N1-(5'-phosphoribosyl)acetamidine <=> ADP + Orthophosphate + Aminoimidazole ribotide (R04208, EC 6.3.3.1). Catalysed by phosphoribosylformylglycinamidine cyclo-ligase: Rpdx1_2376.
Step 6: Aminoimidazole ribotide => 5-Carboxyamino-1-(5-phospho-D-ribosyl)imidazole. ATP + Aminoimidazole ribotide + HCO3- <=> ADP + Orthophosphate + 5-Carboxyamino-1-(5-phospho-D-ribosyl)imidazole (R07404, EC 6.3.4.18). Catalysed by 5-(carboxyamino)imidazole ribonucleotide synthase: Rpdx1_4386.
Step 7: 5-Carboxyamino-1-(5-phospho-D-ribosyl)imidazole <=> 1-(5-Phospho-D-ribosyl)-5-amino-4-imidazolecarboxylate (R07405, EC 5.4.99.18). Catalysed by 5-(carboxyamino)imidazole ribonucleotide mutase: Rpdx1_4385.
Step 8: 1-(5-Phospho-D-ribosyl)-5-amino-4-imidazolecarboxylate <=> 1-(5'-Phosphoribosyl)-5-amino-4-(N-succinocarboxamide)-imidazole. ATP + 1-(5-Phospho-D-ribosyl)-5-amino-4-imidazolecarboxylate + L-Aspartate <=> ADP + Orthophosphate + 1-(5'-Phosphoribosyl)-5-amino-4-(N-succinocarboxamide)-imidazole (R04591, EC 6.3.2.6). Catalysed by phosphoribosylaminoimidazole-succinocarboxamide synthase: Rpdx1_0639, Rpdx1_1522.
Step 9: 1-(5'-Phosphoribosyl)-5-amino-4-(N-succinocarboxamide)-imidazole <=> 1-(5'-Phosphoribosyl)-5-amino-4-imidazolecarboxamide. 1-(5'-Phosphoribosyl)-5-amino-4-(N-succinocarboxamide)-imidazole <=> Fumarate + 1-(5'-Phosphoribosyl)-5-amino-4-imidazolecarboxamide (R04559, EC 4.3.2.2). Catalysed by adenylosuccinate lyase: Rpdx1_1526.
Step 10: 1-(5'-Phosphoribosyl)-5-amino-4-imidazolecarboxamide => 1-(5'-Phosphoribosyl)-5-formamido-4-imidazolecarboxamide. 10-Formyltetrahydrofolate + 1-(5'-Phosphoribosyl)-5-amino-4-imidazolecarboxamide <=> Tetrahydrofolate + 1-(5'-Phosphoribosyl)-5-formamido-4-imidazolecarboxamide (R04560, EC 2.1.2.3). Catalysed by phosphoribosylaminoimidazolecarboxamide formyltransferase / IMP cyclohydrolase: Rpdx1_0029.
Step 11: 1-(5'-Phosphoribosyl)-5-formamido-4-imidazolecarboxamide <=> IMP. IMP + H2O <=> 1-(5'-Phosphoribosyl)-5-formamido-4-imidazolecarboxamide (R01127, EC 3.5.4.10). Catalysed by phosphoribosylaminoimidazolecarboxamide formyltransferase / IMP cyclohydrolase: Rpdx1_0029.

Guanine ribonucleotide biosynthesis, IMP => GDP,GTP (module M00050, complete in this genome)
Step 1: IMP => Xanthosine 5'-phosphate. IMP + NAD+ + H2O <=> Xanthosine 5'-phosphate + NADH + H+ (R01130, EC 1.1.1.205). Catalysed by IMP dehydrogenase: Rpdx1_3320.
Step 2: Xanthosine 5'-phosphate => GMP. ATP + Xanthosine 5'-phosphate + Ammonia <=> AMP + Diphosphate + GMP (R01230, EC 6.3.5.2). Catalysed by GMP synthase (glutamine-hydrolysing): Rpdx1_0720, Rpdx1_3317. Alternatively: ATP + Xanthosine 5'-phosphate + L-Glutamine + H2O <=> AMP + Diphosphate + GMP + L-Glutamate (R01231, EC 6.3.5.2). Catalysed by GMP synthase (glutamine-hydrolysing): Rpdx1_0720, Rpdx1_3317.
Step 3: GMP <=> GDP. ATP + GMP <=> ADP + GDP (R00332, EC 2.7.4.8). Catalysed by guanylate kinase: Rpdx1_2358.
Step 4: GDP <=> GTP. ATP + GDP <=> ADP + GTP (R00330, EC 2.7.4.6). Catalysed by nucleoside-diphosphate kinase: Rpdx1_2371.

Adenine ribonucleotide biosynthesis, IMP => ADP,ATP (module M00049, complete in this genome)
Step 1: IMP => N6-(1,2-Dicarboxyethyl)-AMP. GTP + IMP + L-Aspartate <=> GDP + Orthophosphate + N6-(1,2-Dicarboxyethyl)-AMP (R01135, EC 6.3.4.4). Catalysed by adenylosuccinate synthase: Rpdx1_4510.
Step 2: N6-(1,2-Dicarboxyethyl)-AMP => AMP. N6-(1,2-Dicarboxyethyl)-AMP <=> Fumarate + AMP (R01083, EC 4.3.2.2). Catalysed by adenylosuccinate lyase: Rpdx1_1526.
Step 3: AMP <=> ADP. ATP + AMP <=> 2 ADP (R00127, EC 2.7.4.3). Catalysed by adenylate kinase: Rpdx1_2204.
Step 4: ADP <=> ATP. ATP + NDP <=> ADP + Nucleoside triphosphate (R00331, EC 2.7.4.6). Catalysed by nucleoside-diphosphate kinase: Rpdx1_2371.

Adenine ribonucleotide degradation, AMP => Urate (module M00958, partly present)
Step 1: AMP => IMP. Reaction R00181.
Step 2: IMP => Inosine. IMP + H2O <=> Inosine + Orthophosphate (R01126, EC 3.1.3.5). Catalysed by 5'-nucleotidase: Rpdx1_1118; 5'/3'-nucleotidase: Rpdx1_2662.
Step 3: From the substrate of step 1: AMP => Adenosine. AMP + H2O <=> Adenosine + Orthophosphate (R00183, EC 3.1.3.5). Catalysed by 5'-nucleotidase: Rpdx1_1118; 5'/3'-nucleotidase: Rpdx1_2662.
Step 4: Adenosine => Inosine. Adenosine + H2O <=> Inosine + Ammonia (R01560, EC 3.5.4.4). Catalysed by purine-nucleoside/S-methyl-5'-thioadenosine phosphorylase / adenosine deaminase: Rpdx1_4578.
Step 5: Inosine <=> Hypoxanthine. Inosine + Orthophosphate <=> Hypoxanthine + alpha-D-Ribose 1-phosphate (R01863, EC 2.4.2.1). Catalysed by purine-nucleoside/S-methyl-5'-thioadenosine phosphorylase / adenosine deaminase: Rpdx1_4578.
Step 6: Hypoxanthine => Xanthine. Hypoxanthine + NAD+ + H2O <=> Xanthine + NADH + H+ (R01768, EC 1.17.1.4). Catalysed by xanthine dehydrogenase YagR molybdenum-binding subunit: Rpdx1_1072; xanthine dehydrogenase YagS FAD-binding subunit: Rpdx1_1071.
Step 7: Xanthine => Urate. Xanthine + NAD+ + H2O <=> Urate + NADH + H+ (R02103, EC 1.17.1.4). Catalysed by xanthine dehydrogenase YagR molybdenum-binding subunit: Rpdx1_1072; xanthine dehydrogenase YagS FAD-binding subunit: Rpdx1_1071.

Deoxyribonucleotide biosynthesis, ADP/GDP/CDP/UDP => dATP/dGTP/dCTP/dUTP (module M00053, partly present)
Step 1: ADP => dADP. dADP + Thioredoxin disulfide + H2O <=> Thioredoxin + ADP (R02017, EC 1.17.4.1). Catalysed by ribonucleoside-diphosphate reductase alpha chain: Rpdx1_2464.
Step 2: dADP <=> dATP. ATP + dADP <=> ADP + dATP (R01137, EC 2.7.4.6). Catalysed by nucleoside-diphosphate kinase: Rpdx1_2371.
Step 3: New starting compound: GDP => dGDP. dGDP + Thioredoxin disulfide + H2O <=> GDP + Thioredoxin (R02019, EC 1.17.4.1). Catalysed by ribonucleoside-diphosphate reductase alpha chain: Rpdx1_2464.
Step 4: dGDP <=> dGTP. ATP + dGDP <=> ADP + dGTP (R01857, EC 2.7.4.6). Catalysed by nucleoside-diphosphate kinase: Rpdx1_2371.
Step 5: New starting compound: CDP => dCDP. dCDP + Thioredoxin disulfide + H2O <=> Thioredoxin + CDP (R02024, EC 1.17.4.1). Catalysed by ribonucleoside-diphosphate reductase alpha chain: Rpdx1_2464.
Step 6: dCDP => dCTP. ATP + dCDP <=> ADP + dCTP (R02326, EC 2.7.4.6). Catalysed by nucleoside-diphosphate kinase: Rpdx1_2371.
Step 7: New starting compound: UDP => dUDP. dUDP + Thioredoxin disulfide + H2O <=> Thioredoxin + UDP (R02018, EC 1.17.4.1). Catalysed by ribonucleoside-diphosphate reductase alpha chain: Rpdx1_2464.
Step 8: dUDP => dUTP. ATP + dUDP <=> ADP + dUTP (R02331, EC 2.7.4.6). Catalysed by nucleoside-diphosphate kinase: Rpdx1_2371.

Guanine ribonucleotide degradation, GMP => Urate (module M00959, partly present)
Step 1: GMP => Guanosine. GMP + H2O <=> Guanosine + Orthophosphate (R01227, EC 3.1.3.5). Catalysed by 5'-nucleotidase: Rpdx1_1118; 5'/3'-nucleotidase: Rpdx1_2662.
Step 2: Guanosine <=> Guanine. Guanosine + Orthophosphate <=> Guanine + alpha-D-Ribose 1-phosphate (R02147, EC 2.4.2.1). Catalysed by purine-nucleoside/S-methyl-5'-thioadenosine phosphorylase / adenosine deaminase: Rpdx1_4578.
Step 3: Guanine => Xanthine. Reaction R01676.
Step 4: Xanthine => Urate. Reaction R02103 (Rpdx1_1072, Rpdx1_1071), as in step 7 of module M00958.

Further reactions
* D-Ribose 5-phosphate => 5-Phospho-alpha-D-ribose 1-diphosphate. ATP + D-Ribose 5-phosphate <=> AMP + 5-Phospho-alpha-D-ribose 1-diphosphate (R01049, EC 2.7.6.1). Catalysed by ribose-phosphate pyrophosphokinase: Rpdx1_4352, Rpdx1_4580.
* 1-(5'-Phosphoribosyl)-5-amino-4-imidazolecarboxamide <=> 5-Amino-4-imidazolecarboxyamide. 1-(5'-Phosphoribosyl)-5-amino-4-imidazolecarboxamide + Diphosphate <=> 5-Amino-4-imidazolecarboxyamide + 5-Phospho-alpha-D-ribose 1-diphosphate (R04378, EC 2.4.2.7). Catalysed by adenine phosphoribosyltransferase: Rpdx1_4698.
* dAMP <=> dADP. ATP + dAMP <=> ADP + dADP (R01547, EC 2.7.4.3). Catalysed by adenylate kinase: Rpdx1_2204.
* dAMP <=> Deoxyadenosine. dAMP + H2O <=> Deoxyadenosine + Orthophosphate (R02088, EC 3.1.3.5, 3.1.3.89). Catalysed by 5'-nucleotidase: Rpdx1_1118; 5'/3'-nucleotidase: Rpdx1_2662; 5'-nucleotidase: Rpdx1_1231.
* AMP <=> Adenine. AMP + Diphosphate <=> Adenine + 5-Phospho-alpha-D-ribose 1-diphosphate (R00190, EC 2.4.2.7). Catalysed by adenine phosphoribosyltransferase: Rpdx1_4698.
* Adenosine <=> Adenine. Adenosine + Orthophosphate <=> Adenine + alpha-D-Ribose 1-phosphate (R01561, EC 2.4.2.1). Catalysed by purine-nucleoside/S-methyl-5'-thioadenosine phosphorylase / adenosine deaminase: Rpdx1_4578.
* Xanthine => Xanthosine 5'-phosphate. Xanthosine 5'-phosphate + Diphosphate <=> Xanthine + 5-Phospho-alpha-D-ribose 1-diphosphate (R02142, EC 2.4.2.22). Catalysed by xanthine phosphoribosyltransferase: Rpdx1_3341.
* Xanthosine 5'-phosphate => Xanthosine. Xanthosine 5'-phosphate + H2O <=> Xanthosine + Orthophosphate (R02719, EC 3.1.3.5). Catalysed by 5'-nucleotidase: Rpdx1_1118; 5'/3'-nucleotidase: Rpdx1_2662.
* (S)-Ureidoglycine => (S)-Ureidoglycolate. (S)-Ureidoglycine + H2O <=> (S)-Ureidoglycolate + Ammonia (R05554, EC 3.5.3.26). Catalysed by (S)-ureidoglycine aminohydrolase: Rpdx1_0634.
* (S)-Ureidoglycolate <=> Urea + Glyoxylate. (S)-Ureidoglycolate <=> Glyoxylate + Urea (R00776, EC 4.3.2.3). Catalysed by ureidoglycolate lyase: Rpdx1_0635.
* Urea => HCO3- + Ammonia. Urea + 2 H2O <=> HCO3- + 2 Ammonia (R13420, EC 3.5.1.5). Catalysed by urease subunit alpha: Rpdx1_1689; urease subunit beta: Rpdx1_1688; urease subunit gamma: Rpdx1_1687.
* ATP => AMP. ATP + H2O <=> AMP + Diphosphate (R00087, EC 3.6.1.9). Catalysed by nucleoside triphosphate diphosphatase: Rpdx1_2693.
* ATP => 3',5'-Cyclic AMP. ATP <=> 3',5'-Cyclic AMP + Diphosphate (R00089, EC 4.6.1.1). Catalysed by adenylate cyclase: Rpdx1_1374, Rpdx1_3223, Rpdx1_3541, Rpdx1_3734, Rpdx1_3939.
* 3',5'-Cyclic AMP => AMP. 3',5'-Cyclic AMP + H2O <=> AMP (R00191, EC 3.1.4.53). Catalysed by 3',5'-cyclic-AMP phosphodiesterase: Rpdx1_0118, Rpdx1_0119, Rpdx1_4040.
* ATP => dATP. ATP + Formate <=> dATP + CO2 + H2O (R11634, EC 1.1.98.6). Catalysed by ribonucleoside-triphosphate reductase (formate): Rpdx1_3118.
* GMP => IMP. IMP + Ammonia + NADP+ <=> GMP + NADPH + H+ (R01134, EC 1.7.1.7). Catalysed by GMP reductase: Rpdx1_4743.
* Guanine => GMP. GMP + Diphosphate <=> Guanine + 5-Phospho-alpha-D-ribose 1-diphosphate (R01229, EC 2.4.2.22). Catalysed by xanthine phosphoribosyltransferase: Rpdx1_3341.
* dGTP => dGMP. dGTP + H2O <=> dGMP + Diphosphate (R01855, EC 3.6.1.-). Catalysed by XTP/dITP diphosphohydrolase: Rpdx1_0299.
* dGMP <=> Deoxyguanosine. dGMP + H2O <=> Deoxyguanosine + Orthophosphate (R01968, EC 3.1.3.5, 3.1.3.89). Catalysed by 5'-nucleotidase: Rpdx1_1118; 5'/3'-nucleotidase: Rpdx1_2662; 5'-nucleotidase: Rpdx1_1231.
* dGMP <=> dGDP. ATP + dGMP <=> ADP + dGDP (R02090, EC 2.7.4.8). Catalysed by guanylate kinase: Rpdx1_2358.
* N6-Succino-2-amino-2'-deoxyadenylate => dZMP. N6-Succino-2-amino-2'-deoxyadenylate <=> dZMP + Fumarate (R12851, EC 4.3.2.2). Catalysed by adenylosuccinate lyase: Rpdx1_1526.
* dZMP => dZDP. dZMP + ATP <=> dZDP + ADP (R12852, EC 2.7.4.8). Catalysed by guanylate kinase: Rpdx1_2358.
* dZDP => dZTP. dZDP + ATP <=> dZTP + ADP (R12853, EC 2.7.4.6). Catalysed by nucleoside-diphosphate kinase: Rpdx1_2371.
* dGTP => Deoxyguanosine. dGTP + H2O <=> Deoxyguanosine + Triphosphate (R01856, EC 3.1.5.1). Catalysed by dGTPase: Rpdx1_2649.
* GTP => GMP. GTP + H2O <=> GMP + Diphosphate (R00426, EC 3.6.1.9). Catalysed by nucleoside triphosphate diphosphatase: Rpdx1_2693.
* GTP => Guanosine 3'-diphosphate 5'-triphosphate. ATP + GTP <=> AMP + Guanosine 3'-diphosphate 5'-triphosphate (R00429, EC 2.7.6.5). Catalysed by GTP diphosphokinase / guanosine-3',5'-bis(diphosphate) 3'-diphosphatase: Rpdx1_2814.
* Guanosine 3'-diphosphate 5'-triphosphate <=> Guanosine 3',5'-bis(diphosphate). Guanosine 3'-diphosphate 5'-triphosphate + H2O <=> Guanosine 3',5'-bis(diphosphate) + Orthophosphate (R03409, EC 3.6.1.11, 3.6.1.40). Catalysed by exopolyphosphatase / guanosine-5'-triphosphate,3'-diphosphate pyrophosphatase: Rpdx1_2380, Rpdx1_3326.
* Guanosine 3',5'-bis(diphosphate) <=> GDP. Guanosine 3',5'-bis(diphosphate) + H2O <=> GDP + Diphosphate (R00336, EC 3.1.7.2). Catalysed by GTP diphosphokinase / guanosine-3',5'-bis(diphosphate) 3'-diphosphatase: Rpdx1_2814.
* GTP => 3',5'-Cyclic GMP. GTP <=> 3',5'-Cyclic GMP + Diphosphate (R00434, EC 4.6.1.1). Catalysed by adenylate cyclase: Rpdx1_1374, Rpdx1_3223, Rpdx1_3541, Rpdx1_3734, Rpdx1_3939.
* GTP => dGTP. GTP + Formate <=> dGTP + CO2 + H2O (R11633, EC 1.1.98.6). Catalysed by ribonucleoside-triphosphate reductase (formate): Rpdx1_3118.
* IDP <=> ITP. ATP + IDP <=> ADP + ITP (R00722, EC 2.7.4.6). Catalysed by nucleoside-diphosphate kinase: Rpdx1_2371.
* ITP => IMP. ITP + H2O <=> IMP + Diphosphate (R00720, EC 3.6.1.66). Catalysed by XTP/dITP diphosphohydrolase: Rpdx1_0299; nucleoside triphosphate diphosphatase: Rpdx1_2693.
* ADP-ribose => D-Ribose 5-phosphate. ADP-ribose + H2O <=> AMP + D-Ribose 5-phosphate (R01054, EC 3.6.1.13, 3.6.1.-). Catalysed by ADP-ribose diphosphatase: Rpdx1_1662.
* alpha-D-Ribose 1-phosphate <=> D-Ribose 5-phosphate (R01057, EC 5.4.2.2). Catalysed by phosphoglucomutase: Rpdx1_4037; phosphomannomutase / phosphoglucomutase: Rpdx1_2063, Rpdx1_4328.
* XTP => Xanthosine 5'-phosphate. XTP + H2O <=> Xanthosine 5'-phosphate + Diphosphate (R02720, EC 3.6.1.66). Catalysed by XTP/dITP diphosphohydrolase: Rpdx1_0299.
* dIDP <=> dITP. ATP + dIDP <=> ADP + dITP (R03530, EC 2.7.4.6). Catalysed by nucleoside-diphosphate kinase: Rpdx1_2371.
* dITP => 2'-Deoxyinosine 5'-phosphate. dITP + H2O <=> 2'-Deoxyinosine 5'-phosphate + Diphosphate (R03531, EC 3.6.1.66). Catalysed by XTP/dITP diphosphohydrolase: Rpdx1_0299.
* 2',3'-Cyclic AMP => 3'-AMP. 2',3'-Cyclic AMP + H2O <=> 3'-AMP (R03537, EC 3.1.4.16). Catalysed by 2',3'-cyclic-nucleotide 2'-phosphodiesterase: Rpdx1_4673.
* 3'-AMP => Adenosine. 3'-AMP + H2O <=> Adenosine + Orthophosphate (R01562, EC 3.1.3.6). Catalysed by 5'/3'-nucleotidase: Rpdx1_2662.
* 2',3'-Cyclic GMP => Guanosine 3'-phosphate. 2',3'-Cyclic GMP + H2O <=> Guanosine 3'-phosphate (R05135, EC 3.1.4.16). Catalysed by 2',3'-cyclic-nucleotide 2'-phosphodiesterase: Rpdx1_4673.
* Guanosine 3'-phosphate => Guanosine. Guanosine 3'-phosphate + H2O <=> Guanosine + Orthophosphate (R02148, EC 3.1.3.6). Catalysed by 5'/3'-nucleotidase: Rpdx1_2662.
* Sulfate => Adenylyl sulfate. ATP + Sulfate <=> Diphosphate + Adenylyl sulfate (R00529, EC 2.7.7.4). Catalysed by bifunctional enzyme CysN/CysC: Rpdx1_0803; sulfate adenylyltransferase subunit 2: Rpdx1_0802.
* Adenylyl sulfate => 3'-Phosphoadenylyl sulfate. ATP + Adenylyl sulfate <=> ADP + 3'-Phosphoadenylyl sulfate (R00509, EC 2.7.1.25). Catalysed by bifunctional enzyme CysN/CysC: Rpdx1_0803.

Modules complete in this genome
* De novo purine biosynthesis, PRPP + glutamine => IMP (M00048)
* Adenine ribonucleotide biosynthesis, IMP => ADP,ATP (M00049)
* Guanine ribonucleotide biosynthesis, IMP => GDP,GTP (M00050)
* PRPP biosynthesis, ribose-5P => PRPP (M00005)
